One subsystem of L_lactis_NZ9000 (DriesClose/Validation-PaRMMoSaHN), a genome-scale metabolic model of an organism or community that the file does not name: 5 reactions and 2 genes.

- H2O + H+ + Cytidine → NH3 + Uridine in the cytosol. Cytidine aminohydrolase (EC 3.5.4.5, 3.5.4.14), encoded by KDHFCO_05575. KEGG R01878; MetaNetX MNXR97039.
- H2O + Uridine ⇌ Uracil + D-Ribose in the cytosol. Uridine ribohydrolase (EC 3.2.2.3), encoded by KDHFCO_08170. KEGG R01080; MetaNetX MNXR105161.
- H2O + Uridine ⇌ Uracil + beta-D-Ribofuranose in the cytosol. Uridine ribohydrolase (EC 3.2.2.3), encoded by KDHFCO_08170.
- H2O + H+ + Deoxycytidine → NH3 + Deoxyuridine in the cytosol. Deoxycytidine aminohydrolase (EC 3.5.4.5, 3.5.4.14), encoded by KDHFCO_05575. KEGG R02485; MetaNetX MNXR97207.
- H2O + H+ + 5'-Deoxy-5-fluorocytidine → NH3 + Doxifluridine in the cytosol. 5'-deoxy-5-fluorocytidine aminohydrolase (EC 3.5.4.5, 3.5.4.14), encoded by KDHFCO_05575. KEGG R08221; MetaNetX MNXR111785.

Subsystem: pyrimidine ribonucleosides salvage II